Arginine and proline metabolism in Escherichia coli P0304777 1
Subsystem of AGORA2 Escherichia coli P0304777 1, a genome-scale metabolic model of Escherichia coli P0304777 1, version 2.01. It holds 35 reactions and 29 genes.

- 5-Deoxyadenosine + H2O => 5-deoxyribose + Adenine in the cytosol. 5-deoxyadenosine nuclosidase, no gene assigned.
- trans-Aconitate + S-Adenosyl-L-methionine => E-3-carboxy-2-pentenedioate 6-methyl ester + S-Adenosyl-L-homocysteine in the cytosol. Trans-aconitate methyltransferase (EC 2.1.1.144), encoded by ECP03047771_RS07590.
- N(2)-acetyl-L-ornithine + 2-Oxoglutarate <=> 2-acetamido-5-oxopentanoate + L-glutamate in the cytosol. acetylornithine transaminase (EC 2.6.1.11), encoded by 1116163.3.4407_7.peg.
- ATP + L-glutamate => ADP + L-Glutamate 5-phosphate in the cytosol. glutamate 5-kinase (EC 2.7.2.11), encoded by 1116163.3.214.peg.
- L-Glutamate 5-phosphate + H+ + NADPH <=> L-Glutamate 5-semialdehyde + NADP+ + phosphate in the cytosol. Glutamate-5-semialdehyde dehydrogenase, reversible (EC 1.2.1.41), encoded by 1116163.3.215.peg.
- N(2)-acetyl-L-ornithine + L-glutamate <=> N-acetyl-L-glutamate(2-) + Ornithine in the cytosol. ornithine transacetylase (EC 2.3.1.35), encoded by 1116163.3.4406_17.peg.
- N-acetyl-L-glutamate(2-) + ATP => N-acetyl-L-gamma-glutamyl phosphate(3-) + ADP in the cytosol. acetylglutamate kinase (EC 2.7.2.8), encoded by ECP03047771_RS22150.
- S-Adenosyl-L-methionine + H+ => S-Adenosylmethioninamine + CO2 in the cytosol. Adenosylmethionine Decarboxylase (EC 4.1.1.50), encoded by ECP03047771_RS25160.
- Allophanate + H2O + 3 H+ => 2 CO2 + 2 Ammonium in the cytosol. allophanate hydrolase (EC 3.5.1.54), encoded by ECP03047771_RS05645 and ECP03047771_RS05650.
- 4-Guanidinobutanamide + H2O => 4-Guanidinobutanoate + Ammonium in the cytosol. amidase (EC 3.5.1.4), encoded by ECP03047771_RS00965.
- H2O + 2-Phenylacetamide => Ammonium + phenylacetate in the cytosol. amidase (EC 3.5.1.4), encoded by ECP03047771_RS00965.
- Acetamide + H2O => Acetate + Ammonium in the cytosol. amidase (EC 3.5.1.4), encoded by ECP03047771_RS00965.
- Acrylamide + H2O => acrylate + Ammonium in the cytosol. amidase (EC 3.5.1.4), encoded by ECP03047771_RS00965.
- L-arginine + H+ => agmatinium(2+) + CO2 in the cytosol. arginine decarboxylase (EC 4.1.1.19), encoded by ECP03047771_RS23045 or ECP03047771_RS16420.
- agmatinium(2+) + H2O => Putrescine + Urea in the cytosol. agmatinase (EC 3.5.3.11), encoded by ECP03047771_RS16410.
- 2-Oxoglutarate + Putrescine => 4-Aminobutanal + L-glutamate in the cytosol. Putrescine Transaminase (EC 2.6.1.29), encoded by ECP03047771_RS17225.
- L-arginine + Succinyl-CoA => CoA + H+ + N2-Succinyl-L-arginine in the cytosol. Arginine succinyltransferase (EC 2.3.1.109), encoded by ECP03047771_RS09745.
- 2 H2O + 2 H+ + N2-Succinyl-L-arginine => CO2 + 2 Ammonium + N2-Succinyl-L-ornithine in the cytosol. Succinylarginine dihydrolase (EC 2.6.1.69), encoded by ECP03047771_RS09735.
- 2-Oxoglutarate + N2-Succinyl-L-ornithine => L-glutamate + N2-Succinyl-L-glutamate 5-semialdehyde in the cytosol. Succinylornithine transaminase (EC 2.6.1.81), encoded by ECP03047771_RS09750.
- H2O + NAD+ + N2-Succinyl-L-glutamate 5-semialdehyde => 2 H+ + NADH + N2-Succinyl-L-glutamate in the cytosol. Succinylglutamic semialdehyde dehydrogenase (EC 1.2.1.71), encoded by ECP03047771_RS09740.
- H2O + N2-Succinyl-L-glutamate => L-glutamate + Succinate in the cytosol. Succinylglutamate desuccinylase (EC 3.5.1.96), encoded by ECP03047771_RS09730.
- ATP + CO2 + Ammonium => ADP + Carbamoyl phosphate + 2 H+ in the cytosol. Carbamate kinase, encoded by ECP03047771_RS02275 or ECP03047771_RS01335.
- 2-Oxoglutarate + erythro-4-hydroxy-L-glutamate(1-) => 4-hydroxy-2-oxoglutarate(2-) + L-glutamate in the cytosol. L-Erythro-4-Hydroxyglutamate:2-Oxoglutarate Aminotransferase (EC 2.6.1.1), encoded by ECP03047771_RS03985.
- 4-hydroxy-2-oxoglutarate(2-) <=> glyoxylate + Pyruvate in the cytosol. 2-dehydro-3-deoxy-phosphogluconate aldolase (EC 4.1.2.14), encoded by ECP03047771_RS10310 and ECP03047771_RS10310.
- gamma-glutamyl-gamma-butyraldehyde + H2O + NADP+ <=> gamma-glutamyl-gamma aminobutyric acid + 2 H+ + NADPH in the cytosol. gamma-glutamyl-gamma aminobutyric acid dehydrogenase (EC 1.2.1.-), encoded by ECP03047771_RS06590.
- gamma-glutamyl-gamma-butyraldehyde + H2O + NAD+ <=> gamma-glutamyl-gamma aminobutyric acid + 2 H+ + NADH in the cytosol. Gamma-glutamyl-gamma aminobutyric acid dehydrogenase, NAD (EC 1.2.1.-), encoded by ECP03047771_RS06590.
- 5-Methylthioadenosine + H2O => 5-Methylthio-D-ribose + Adenine in the cytosol. methylthioadenosine nucleosidase (EC 3.2.2.16), encoded by ECP03047771_RS25360 and ECP03047771_RS25360.
- NADP+ + L-proline <=> 1-Pyrroline-5-carboxylate + 2 H+ + NADPH in the cytosol. L-ProlineNADP+ 5-oxidoreductase (EC 1.5.1.2), encoded by ECP03047771_RS01625.
- NAD+ + L-proline => 1-Pyrroline-5-carboxylate + 2 H+ + NADH in the cytosol. L-ProlineNAD+ 5-Oxidoreductase (EC 1.5.1.2, 1.5.99.8), encoded by ECP03047771_RS01625.
- FAD + L-proline => 1-Pyrroline-5-carboxylate + FADH2 + H+ in the cytosol. Proline Dehydrogenase (EC 1.5.-.-, 1.5.99.8), encoded by ECP03047771_RS04440.
- trans-4-hydroxy-L-proline + FAD <=> L-1-Pyrroline-3-hydroxy-5-carboxylate + FADH2 + H+ in the cytosol. Proline dehydrogenase (trans-4-Hydroxy-L-proline) (EC 1.5.99.8), encoded by ECP03047771_RS04440.
- Glutathionylspermidine + H2O => Reduced glutathione + Spermidine in the cytosol. Glutathionylspermidine amidase (EC 3.5.1.78), encoded by ECP03047771_RS16755.
- ATP + Reduced glutathione + Spermidine => ADP + Glutathionylspermidine + H+ + phosphate in the cytosol. Glutathionylspermidine synthetase (EC 6.3.1.8), encoded by ECP03047771_RS16755.
- Acetyl-CoA + Spermidine => N(1)-acetylspermidinium(2+) + CoA + H+ in the cytosol. Spermidine acetyltransferase (EC 2.3.1.57), encoded by ECP03047771_RS08870.
- Acetyl-CoA + Spermidine => CoA + H+ + N(8)-acetylspermidinium(2+) in the cytosol. Spermidine acetyltransferase (N8) (EC 2.3.1.57, 2.6.1.29), encoded by ECP03047771_RS08870.

Genes: ECP03047771_RS22150, ECP03047771_RS07590, 1116163.3.4407_7.peg, ECP03047771_RS25160, ECP03047771_RS16410, ECP03047771_RS05645, ECP03047771_RS05650, ECP03047771_RS00965, ECP03047771_RS23045, ECP03047771_RS16420, ECP03047771_RS09745, ECP03047771_RS02275, ECP03047771_RS01335, ECP03047771_RS10310, ECP03047771_RS03985, 1116163.3.215.peg, ECP03047771_RS06590, 1116163.3.214.peg, ECP03047771_RS16755, ECP03047771_RS25360, 1116163.3.4406_17.peg, ECP03047771_RS01625, ECP03047771_RS04440, ECP03047771_RS17225, ECP03047771_RS09735, ECP03047771_RS09730, ECP03047771_RS09740, ECP03047771_RS09750, ECP03047771_RS08870